Valine, leucine and isoleucine degradation - Exiguobacterium sp. MH3
KEGG pathway exm00280
Organism: Exiguobacterium sp. MH3 (Prokaryotes > Bacteria > Bacilli > Exiguobacterium)
The steps and any description are KEGG's general ones. This genome's genes are matched to them by orthology.
Class: Metabolism > Amino acid metabolism

Reactions
* L-Leucine <=> 4-Methyl-2-oxopentanoate. L-Leucine + 2-Oxoglutarate <=> 4-Methyl-2-oxopentanoate + L-Glutamate (R01090, EC 2.6.1.42). Catalysed by branched-chain amino acid aminotransferase: U719_02575.
* 4-Methyl-2-oxopentanoate + Thiamin diphosphate => 3-Methyl-1-hydroxybutyl-ThPP. 4-Methyl-2-oxopentanoate + Thiamin diphosphate <=> 3-Methyl-1-hydroxybutyl-ThPP + CO2 (R07601, EC 1.2.4.4). Catalysed by 2-oxoisovalerate dehydrogenase E1 component subunit alpha: U719_04810, U719_01980; 2-oxoisovalerate dehydrogenase E1 component subunit beta: U719_04815, U719_01975.
* 3-Methyl-1-hydroxybutyl-ThPP + Enzyme N6-(lipoyl)lysine <=> [Dihydrolipoyllysine-residue (2-methylpropanoyl)transferase] S-(3-methylbutanoyl)dihydrolipoyllysine + Thiamin diphosphate (R07602, EC 1.2.4.4). Catalysed by 2-oxoisovalerate dehydrogenase E1 component subunit alpha: U719_04810, U719_01980; 2-oxoisovalerate dehydrogenase E1 component subunit beta: U719_04815, U719_01975.
* [Dihydrolipoyllysine-residue (2-methylpropanoyl)transferase] S-(3-methylbutanoyl)dihydrolipoyllysine => 3-Methylbutanoyl-CoA + Enzyme N6-(dihydrolipoyl)lysine. 3-Methylbutanoyl-CoA + Enzyme N6-(dihydrolipoyl)lysine <=> CoA + [Dihydrolipoyllysine-residue (2-methylpropanoyl)transferase] S-(3-methylbutanoyl)dihydrolipoyllysine (R04097, EC 2.3.1.168). Catalysed by 2-oxoisovalerate dehydrogenase E2 component (dihydrolipoyl transacylase): U719_04820, U719_01970.
* Enzyme N6-(dihydrolipoyl)lysine => Enzyme N6-(lipoyl)lysine. Enzyme N6-(dihydrolipoyl)lysine + NAD+ <=> Enzyme N6-(lipoyl)lysine + NADH + H+ (R07618, EC 1.8.1.4). Catalysed by dihydrolipoyl dehydrogenase: U719_11275, U719_04805, U719_01965.
* (S)-Methylmalonyl-CoA <=> (R)-Methylmalonyl-CoA. (R)-Methylmalonyl-CoA <=> (S)-Methylmalonyl-CoA (R02765, EC 5.1.99.1). Catalysed by methylmalonyl-CoA/ethylmalonyl-CoA epimerase: U719_02820.
* L-Leucine <=> 4-Methyl-2-oxopentanoate. L-Leucine + H2O + NAD+ <=> 4-Methyl-2-oxopentanoate + Ammonia + NADH + H+ (R01088, EC 1.4.1.9). Catalysed by leucine dehydrogenase: U719_04795.
* 3-Methyl-2-oxobutanoic acid + Thiamin diphosphate => 2-Methyl-1-hydroxypropyl-ThPP. 3-Methyl-2-oxobutanoic acid + Thiamin diphosphate <=> 2-Methyl-1-hydroxypropyl-ThPP + CO2 (R07599, EC 1.2.4.4). Catalysed by 2-oxoisovalerate dehydrogenase E1 component subunit alpha: U719_04810, U719_01980; 2-oxoisovalerate dehydrogenase E1 component subunit beta: U719_04815, U719_01975.
* 2-Methyl-1-hydroxypropyl-ThPP + Enzyme N6-(lipoyl)lysine <=> [Dihydrolipoyllysine-residue (2-methylpropanoyl)transferase] S-(2-methylpropanoyl)dihydrolipoyllysine + Thiamin diphosphate (R07600, EC 1.2.4.4). Catalysed by 2-oxoisovalerate dehydrogenase E1 component subunit alpha: U719_04810, U719_01980; 2-oxoisovalerate dehydrogenase E1 component subunit beta: U719_04815, U719_01975.
* (S)-3-Methyl-2-oxopentanoic acid + Thiamin diphosphate => 2-Methyl-1-hydroxybutyl-ThPP. (S)-3-Methyl-2-oxopentanoic acid + Thiamin diphosphate <=> 2-Methyl-1-hydroxybutyl-ThPP + CO2 (R07603, EC 1.2.4.4). Catalysed by 2-oxoisovalerate dehydrogenase E1 component subunit alpha: U719_04810, U719_01980; 2-oxoisovalerate dehydrogenase E1 component subunit beta: U719_04815, U719_01975.
* Enzyme N6-(lipoyl)lysine + 2-Methyl-1-hydroxybutyl-ThPP => [Dihydrolipoyllysine-residue (2-methylpropanoyl)transferase] S-(2-methylbutanoyl)dihydrolipoyllysine + Thiamin diphosphate. 2-Methyl-1-hydroxybutyl-ThPP + Enzyme N6-(lipoyl)lysine <=> [Dihydrolipoyllysine-residue (2-methylpropanoyl)transferase] S-(2-methylbutanoyl)dihydrolipoyllysine + Thiamin diphosphate (R07604, EC 1.2.4.4). Catalysed by 2-oxoisovalerate dehydrogenase E1 component subunit alpha: U719_04810, U719_01980; 2-oxoisovalerate dehydrogenase E1 component subunit beta: U719_04815, U719_01975.
* [Dihydrolipoyllysine-residue (2-methylpropanoyl)transferase] S-(2-methylbutanoyl)dihydrolipoyllysine => (S)-2-Methylbutanoyl-CoA + Enzyme N6-(dihydrolipoyl)lysine. (S)-2-Methylbutanoyl-CoA + Enzyme N6-(dihydrolipoyl)lysine <=> CoA + [Dihydrolipoyllysine-residue (2-methylpropanoyl)transferase] S-(2-methylbutanoyl)dihydrolipoyllysine (R03174, EC 2.3.1.168). Catalysed by 2-oxoisovalerate dehydrogenase E2 component (dihydrolipoyl transacylase): U719_04820, U719_01970.
* 2-Methylacetoacetyl-CoA => Propanoyl-CoA + Acetyl-CoA. Propanoyl-CoA + Acetyl-CoA <=> CoA + 2-Methylacetoacetyl-CoA (R00927, EC 2.3.1.16). Catalysed by acetyl-CoA acyltransferase: U719_12945.
* Acetyl-CoA <=> Acetoacetyl-CoA. 2 Acetyl-CoA <=> CoA + Acetoacetyl-CoA (R00238, EC 2.3.1.16, 2.3.1.9). Catalysed by acetyl-CoA C-acetyltransferase: U719_06010; acetyl-CoA acyltransferase: U719_12945.
* [Dihydrolipoyllysine-residue (2-methylpropanoyl)transferase] S-(2-methylpropanoyl)dihydrolipoyllysine => 2-Methylpropanoyl-CoA + Enzyme N6-(dihydrolipoyl)lysine. 2-Methylpropanoyl-CoA + Enzyme N6-(dihydrolipoyl)lysine <=> CoA + [Dihydrolipoyllysine-residue (2-methylpropanoyl)transferase] S-(2-methylpropanoyl)dihydrolipoyllysine (R02662, EC 2.3.1.168). Catalysed by 2-oxoisovalerate dehydrogenase E2 component (dihydrolipoyl transacylase): U719_04820, U719_01970.
* (S)-3-Hydroxyisobutyrate <=> (S)-Methylmalonate semialdehyde. (S)-3-Hydroxyisobutyrate + NAD+ <=> (S)-Methylmalonate semialdehyde + NADH + H+ (R05066, EC 1.1.1.31). Catalysed by 3-hydroxyisobutyrate dehydrogenase: U719_05895, U719_14555.
* (S)-Methylmalonate semialdehyde => Methylmalonate. (S)-Methylmalonate semialdehyde + NAD+ + H2O <=> Methylmalonate + NADH + H+ (R03869, EC 1.2.1.3). Catalysed by aldehyde dehydrogenase (NAD+): U719_07560, U719_03090, U719_02030.
* Acetoacetate <=> Acetoacetyl-CoA. Succinyl-CoA + Acetoacetate <=> Succinate + Acetoacetyl-CoA (R00410, EC 2.8.3.5). Catalysed by 3-oxoacid CoA-transferase subunit A: U719_05995; 3-oxoacid CoA-transferase subunit B: U719_06000.
* L-Valine <=> 3-Methyl-2-oxobutanoic acid. L-Valine + 2-Oxoglutarate <=> 3-Methyl-2-oxobutanoic acid + L-Glutamate (R01214, EC 2.6.1.42). Catalysed by branched-chain amino acid aminotransferase: U719_02575.
* L-Valine <=> 3-Methyl-2-oxobutanoic acid. L-Valine + H2O + NAD+ <=> 3-Methyl-2-oxobutanoic acid + Ammonia + NADH + H+ (R01434, EC 1.4.1.9). Catalysed by leucine dehydrogenase: U719_04795.
* L-Isoleucine <=> (S)-3-Methyl-2-oxopentanoic acid. L-Isoleucine + 2-Oxoglutarate <=> (S)-3-Methyl-2-oxopentanoic acid + L-Glutamate (R02199, EC 2.6.1.42). Catalysed by branched-chain amino acid aminotransferase: U719_02575.
